One subsystem of AGORA2 Escherichia coli O104 H4 str 11 04080, a genome-scale metabolic model of Escherichia coli O104 H4 str 11 04080, version 2.01: 24 reactions and 22 genes.

1. S-Adenosyl-L-methionine:zymosterol C-methyltransferase
   S-Adenosyl-L-methionine + zymosterol <=> S-Adenosyl-L-homocysteine + Fecosterol + H+  (cytosol)
   Genes: WP_000816232.1 or BAE59_RS01950

2. S-Adenosyl-L-methionine: Cycloartenol Methyltransferase
   S-Adenosyl-L-methionine + Cycloartenol <=> 24-Methylenecycloartanol + S-Adenosyl-L-homocysteine + H+  (cytosol)
   Genes: BAE59_RS01950 or WP_000816232.1

3. S-Adenosyl-L-methionine:cytochrome-c-L-lysine N6-methyltransferase
   Protein N6,N6-dimethyl-L-lysine + S-Adenosyl-L-methionine <=> Protein N6,N6,N6-trimethyl-L-lysine + S-Adenosyl-L-homocysteine  (cytosol)
   Genes: BAE59_RS25200

4. S-Adenosyl-L-methionine:calmodulin-L-lysine N6-methyltransferase
   S-Adenosyl-L-methionine + Calmodulin L-lysine <=> S-Adenosyl-L-homocysteine + Calmodulin N6-methyl-L-lysine + H+  (cytosol)
   Genes: BAE59_RS25200

5. S-adenosyl-L-methionine:16-methoxy-2,3-dihydro-3-hydroxytabersonine N-methyltransferase
   16-Methoxy-2,3-dihydro-3-hydroxytabersonine + S-Adenosyl-L-methionine <=> S-Adenosyl-L-homocysteine + Deacetoxyvindoline + H+  (cytosol)
   Genes: WP_000805455.1 or BAE59_RS13575

6. S-Adenosyl-L-methionine:5,7,4-trihydroxyflavone 4-O-methyltransferase
   S-Adenosyl-L-methionine + Apigenin <=> Acacetin + S-Adenosyl-L-homocysteine + H+  (cytosol)
   Genes: WP_000098911.1 or BAE59_RS18135

7. hydroxycinnamoyl-CoA:anthocyanidin 3,5-diglucoside 5-O-glucoside-6-O-hydroxycinnamoyltransferase
   Caffeoyl-CoA + Pelargonidin 3,5-di-beta-D-glucoside <=> CoA + H+ + Pelargonidin 3-glucoside 5-caffeoylglucoside  (cytosol)
   Genes: BAE59_RS07645

8. hydroxycinnamoyl-CoA:anthocyanidin 3,5-diglucoside 5-O-glucoside-6-O-hydroxycinnamoyltransferase
   Caffeoyl-CoA + Delphinidin 3,5-diglucoside <=> CoA + Delphinidin 3-glucoside 5-caffoyl-glucoside + H+  (cytosol)
   Genes: BAE59_RS07645

9. hydroxycinnamoyl-CoA:anthocyanidin 3,5-diglucoside 5-O-glucoside-6-O-hydroxycinnamoyltransferase
   4-coumaroyl-CoA(4-) + Pelargonidin 3,5-di-beta-D-glucoside <=> Pelargonidin 3-O-beta-D-glucoside 5-O-(6-coumaroyl-beta-D-glucoside) + CoA  (cytosol)
   Genes: BAE59_RS07645

10. hydroxycinnamoyl-CoA:anthocyanidin 3,5-diglucoside 5-O-glucoside-6-O-hydroxycinnamoyltransferase
   4-coumaroyl-CoA(4-) + Delphinidin 3,5-diglucoside <=> Delphinidin 3-O-beta-D-glucoside 5-O-(6-coumaroyl-beta-D-glucoside) + CoA  (cytosol)
   Genes: BAE59_RS07645

11. hydroxycinnamoyl-CoA:anthocyanidin 3,5-diglucoside 5-O-glucoside-6-O-hydroxycinnamoyltransferase
   Caffeoyl-CoA + Cyanin <=> Cyanidin 3-glucoside 5-caffeoylglucoside + CoA + H+  (cytosol)
   Genes: BAE59_RS07645

12. hydroxycinnamoyl-CoA:anthocyanidin 3,5-diglucoside 5-O-glucoside-6-O-hydroxycinnamoyltransferase
   4-coumaroyl-CoA(4-) + Cyanin <=> Cyanidin 3-O-beta-D-glucoside 5-O-(6-coumaroyl-beta-D-glucoside) + CoA  (cytosol)
   Genes: BAE59_RS07645

13. Kievitone-hydrate hydro-lyase
   Kievitone hydrate <=> H2O + Kievitone  (cytosol)
   Genes: BAE59_RS08965

14. 4-Methylumbelliferyl-acetate acylhydrolase
   4-Methylumbelliferyl acetate + H2O <=> Acetate + H+ + Hymecromone  (cytosol)
   Genes: BAE59_RS15420 or WP_000801832.1

15. Malonyl-CoA:anthranilate N-malonyltransferase
   anthranilate + Malonyl-CoA <=> CoA + N-Malonylanthranilate  (cytosol)
   Genes: WP_001186650.1 or BAE59_RS13730

16. (R)-mandelate:NAD+ 2-oxidoreductase
   NAD+ + (R)-Mandelate <=> Benzoylformate + H+ + NADH  (cytosol)
   Genes: WP_000799956.1 or BAE59_RS05545 or WP_001289162.1

17. Orsellinate carboxy-lyase
   H+ + Orsellinate <=> CO2 + Orcinol  (cytosol)
   Genes: WP_000863197.1

18. quercetin:oxygen 2,3-oxidoreductase (decyclizing)
   O2 + Quercetin <=> 2-Protocatechoylphloroglucinolcarboxylate + carbon monoxide  (cytosol)
   Genes: WP_000639066.1

19. (R)-(+)-Citronellal:NAD+ Oxidoreductase
   H2O + NAD+ + (R)-(+)-Citronellal <=> Citronellate + 2 H+ + NADH  (cytosol)
   Genes: BAE59_RS05545 or WP_000799956.1 or WP_001289162.1

20. (S)-(-)-Citronellal:NAD+ Oxidoreductase
   H2O + NAD+ + (S)-3,7-Dimethyloct-6-enal <=> Citronellate + 2 H+ + NADH  (cytosol)
   Genes: WP_001289162.1 or WP_000799956.1 or BAE59_RS05545

21. thiomorpholine-3-carboxylate:NADP+ 5,6-oxidoreductase
   NADP+ + Thiomorpholine 3-carboxylate <=> 3,4-Dehydrothiomorpholine-3-carboxylate + H+ + NADPH  (cytosol)
   Genes: BAE59_RS19960 or WP_001028096.1

22. thiomorpholine-3-carboxylate:NAD+ 5,6-oxidoreductase
   NAD+ + Thiomorpholine 3-carboxylate <=> 3,4-Dehydrothiomorpholine-3-carboxylate + H+ + NADH  (cytosol)
   Genes: WP_001028096.1 or BAE59_RS19960

23. violaxanthin-neoxanthin isomerase (epoxide-opening)
   Violaxanthin <=> Neoxanthin  (cytosol)
   Genes: BAE59_RS12860 or BAE59_RS18685

24. violaxanthin-neoxanthin isomerase (epoxide-opening)
   9-cis-Neoxanthin <=> 9-cis-Violaxanthin  (cytosol)
   Genes: BAE59_RS12860 or BAE59_RS18685

Subsystem: Flavonoid, isoflavonoid, and polyphenol metabolism